A KEGG organism pathway
Organism: Synechocystis sp. PCC 6714 (Prokaryotes > Bacteria > Cyanobacteriota > Synechocystis)
Projected from a reference pathway through KEGG orthologs, so not all of it need apply to this organism.

Genes:
rne (D082_20640): Cytoplasmic axial filament protein CafA and Ribonuclease G [K08300; EC 3.1.26.12]
eno (D082_15840): Enolase [K01689; EC 4.2.1.11]
pnp (D082_34900): Polyribonucleotide nucleotidyltransferase [K00962; EC 2.7.7.8]
zam (D082_12850): 3'-to-5' exoribonuclease RNase R [K12573; EC 3.1.13.1]
crhR (D082_25480): Cold-shock DEAD-box protein A [K05592; EC 5.6.2.7]
recQ (D082_21100): ATP-dependent DNA helicase RecQ [K03654; EC 5.6.2.4]
D082_27580: Zn-dependent hydrolase, RNA-metabolising [K12574; EC 3.1.-.-]
D082_06850: Chaperone protein DnaK [K04043]
D082_06880: Chaperone protein DnaK [K04043]
dnaK1 (D082_12580): Chaperone protein DnaK [K04043]
dnaK2 (D082_24720): Chaperone protein DnaK [K04043]
dnaK (D082_34310): Chaperone protein DnaK [K04043]
groEL-2 (D082_11040): Heat shock protein 60 family chaperone GroEL [K04077; EC 5.6.1.7]
groEL1 (D082_14030): Heat shock protein 60 family chaperone GroEL [K04077; EC 5.6.1.7]
D082_06690: hypothetical protein [K03666]
ppk (D082_09540): Polyphosphate kinase [K00937; EC 2.7.4.1]

This pathway is RNA degradation - Synechocystis sp. PCC 6714.
KEGG pathway syj03018
Class: Genetic Information Processing > Folding, sorting and degradation

The correct processing, quality control and turnover of cellular RNA molecules are critical to many aspects in the expression of genetic information. In eukaryotes, two major pathways of mRNA decay exist and both pathways are initiated by poly(A) shortening of the mRNA. In the 5' to 3' pathway, this is followed by decapping which then permits the 5' to 3' exonucleolytic degradation of transcripts. In the 3' to 5' pathway, the exosome, a large multisubunit complex, plays a key role. The exosome exists in archaeal cells, too. In bacteria, endoribonuclease E, a key enzyme involved in RNA decay and processing, organizes a protein complex called degradosome. RNase E or R interacts with the phosphate-dependent exoribonuclease polynucleotide phosphorylase, DEAD-box helicases, and additional factors in the RNA-degrading complex.
